One subsystem of Lactobacillus taiwanensis strain 114e (Tjmoutinho/Lactobacillus), a genome-scale metabolic model of Lactobacillus taiwanensis: 4 reactions and 4 genes.
The model file names no subsystems; reactions are grouped by the subsystem or pathway that their identifiers have in BiGG, VMH, KEGG or MetaCyc, so a group may be only a fragment of its pathway.

1. Palmitoyl-CoA:retinol O-acyltransferase, EC 2.3.1.76
   Palmitoyl-CoA + Retinol <=> CoA + Retinol palmitate  (cytosol)
   Genes: 508451_._14_._peg_._692

2. Acyl-CoA:retinol O-acyltransferase, EC 2.3.1.76
   Retinol + Acyl-CoA <=> CoA + H+ + Retinyl ester  (cytosol)
   Genes: 508451_._14_._peg_._692

3. Retinol:NAD+ oxidoreductase, EC 1.1.1.1, 1.1.1.105
   NAD + Retinol <=> NADH + H+ + Retinal  (cytosol)
   Genes: 508451_._14_._peg_._1391 or 508451_._14_._peg_._1418 or 508451_._14_._peg_._1798

4. Palmitoyl-CoA:retinol O-acyltransferase, EC 2.3.1.76
   Palmitoyl-CoA + 11-cis-Retinol <=> CoA + 11-cis-Retinyl palmitate  (cytosol)
   Genes: 508451_._14_._peg_._692

Genes: 508451_._14_._peg_._692, 508451_._14_._peg_._1391, 508451_._14_._peg_._1418, 508451_._14_._peg_._1798

Subsystem: Retinol metabolism